One subsystem of KBase model GCF_000230555.1, a genome-scale metabolic model of Pelagibacterium halotolerans B2: 15 reactions and 14 genes.
The model file names no subsystems; reactions are grouped by the subsystem or pathway that their identifiers have in BiGG, VMH, KEGG or MetaCyc, so a group may be only a fragment of its pathway.

reaction | equation | compartment | EC | gene rule | PMID
L-Tyrosine:2-oxoglutarate aminotransferase | 2-Oxoglutarate + L-Tyrosine <=> L-Glutamate + p-hydroxyphenylpyruvate | cytosol | 2.6.1.1, 2.6.1.5, 2.6.1.57 | (KKY_RS07500 and KKY_RS14690 and KKY_RS18530 and KKY_RS10330 and KKY_RS05575 and KKY_RS02060 and KKY_RS11175) or (KKY_RS15130 and KKY_RS14370) | -
4-Hydroxyphenylpyruvate:oxygen oxidoreductase (hydroxylating,decarboxylating) | O2 + p-hydroxyphenylpyruvate <=> CO2 + Homogentisate | cytosol | 1.13.11.27 | KKY_RS11460 | -
rxn03397_c0 | S-Adenosyl-L-methionine + 2-Octaprenyl-6-methoxy-1,4-benzoquinone => S-Adenosyl-homocysteine + H+ + 2-Octaprenyl-3-methyl-6-methoxy-1,4-benzoquinone | cytosol | 2.1.1.201 | - | -
3-demethylubiquinone-9 3-o-methyltransferase | S-Adenosyl-L-methionine + 2-Octaprenyl-3-methyl-5-hydroxy-6-methoxy-1,4-benzoquinone <=> S-Adenosyl-homocysteine + H+ + Ubiquinone-8 | cytosol | 2.1.1.64 | KKY_RS14115 | -
S-adenosyl-L-methionine:3-(all-trans-octaprenyl)benzene-1,2-diol 2-O-methyltransferase | S-Adenosyl-L-methionine + 2-Octaprenyl-6-hydroxyphenol <=> S-Adenosyl-homocysteine + H+ + 2-Octaprenyl-6-methoxyphenol | cytosol | 2.1.1.222 | KKY_RS14115 | -
2-Octaprenyl-3-methyl-6-methoxy-1,4-benzoquinone ,NADPH2:oxygen oxidoreductase | NADPH + O2 + H+ + 2-Octaprenyl-3-methyl-6-methoxy-1,4-benzoquinone => H2O + NADP + 2-Octaprenyl-3-methyl-5-hydroxy-6-methoxy-1,4-benzoquinone | cytosol | 1.14.13.- | KKY_RS16125 | -
Chorismate hydroxymutase | Chorismate => Isochorismate | cytosol | 5.4.4.2, 5.4.99.6 | - | -
chorismate pyruvate-lyase (4-hydroxybenzoate-forming) | Chorismate => Pyruvate + 4-Hydroxybenzoate | cytosol | 4.1.3.40 | - | -
solanesyl-diphosphate:4-hydroxybenzoate nonaprenyltransferase | 4-Hydroxybenzoate + Solanesyl diphosphate <=> PPi + H+ + Nonaprenyl-4-hydroxybenzoate | cytosol | 2.5.1.39 | KKY_RS02315 | -
all-trans-octaprenyl-diphosphate:4-hydroxybenzoate 3-octaprenyltransferase | 4-Hydroxybenzoate + Farnesylfarnesylgeraniol => PPi + H+ + 3-Octaprenyl-4-hydroxybenzoate | cytosol | 2.5.1.-, 2.5.1.39 | KKY_RS02315 | -
3-octaprenyl-4-hydroxybenzoate carboxy-lyase | H+ + 3-Octaprenyl-4-hydroxybenzoate => CO2 + 2-Octaprenylphenol | cytosol | 4.1.1.- | - | -
rxn03394 | NADPH + O2 + H+ + 2-Octaprenylphenol => H2O + NADP + 2-Octaprenyl-6-hydroxyphenol | cytosol | 1.14.13.- | KKY_RS16675 | -
(1R,6R)-6-hydroxy-2-succinylcyclohexa-2,4-diene-1-carboxylate hydrolyase (2-succinylbenzoate-forming) | SHCHC => H2O + Succinylbenzoate | cytosol | 4.2.1.113 | - | -
O-Succinylbenzoate:CoA ligase (AMP-forming) | ATP + CoA + Succinylbenzoate => PPi + AMP + H+ + Succinylbenzoyl-CoA | cytosol | 6.2.1.26 | - | -
O-Succinylbenzoyl-CoA 1,4-dihydroxy-2-naphthoate-lyase | Succinylbenzoyl-CoA => CoA + 1-4-Dihydroxy-2-naphthoate | cytosol | 4.1.3.36 | - | -

Subsystem: Ubiquinone and other terpenoid-quinone biosynthesis